Biosynthesis of nucleotide sugars - Blattabacterium sp. BPLAN (Periplaneta americana)
KEGG pathway bpi01250
Organism: Blattabacterium sp. BPLAN (Periplaneta americana) (Prokaryotes > Bacteria > Bacteroidota > Blattabacterium)
The steps and any description are KEGG's general ones. This genome's genes are matched to them by orthology.
Class: Pathway map

UDP-MurNAc biosynthesis, Fru-6P => UDP-MurNAc (module M00995, partly present):
1) D-Fructose 6-phosphate => D-Glucosamine 6-phosphate. L-Glutamine + D-Fructose 6-phosphate <=> L-Glutamate + D-Glucosamine 6-phosphate (R00768, EC 2.6.1.16). Catalysed by glutamine---fructose-6-phosphate transaminase (isomerizing): glmS (BPLAN_351).
2) D-Glucosamine 6-phosphate => alpha-D-Glucosamine 1-phosphate. Reaction R02060. No gene is listed for this step.
3) alpha-D-Glucosamine 1-phosphate => N-Acetyl-alpha-D-glucosamine 1-phosphate. Reaction R05332. No gene is listed for this step.
4) N-Acetyl-alpha-D-glucosamine 1-phosphate => UDP-N-acetyl-alpha-D-glucosamine. Reaction R00416. No gene is listed for this step.
5) UDP-N-acetyl-alpha-D-glucosamine => UDP-N-acetyl-3-(1-carboxyvinyl)-D-glucosamine. Phosphoenolpyruvate + UDP-N-acetyl-alpha-D-glucosamine <=> UDP-N-acetyl-3-(1-carboxyvinyl)-D-glucosamine + Orthophosphate (R00660, EC 2.5.1.7). Catalysed by UDP-N-acetylglucosamine 1-carboxyvinyltransferase: murA (BPLAN_499).
6) UDP-N-acetyl-3-(1-carboxyvinyl)-D-glucosamine => UDP-N-acetylmuramate. UDP-N-acetylmuramate + NAD+ <=> UDP-N-acetyl-3-(1-carboxyvinyl)-D-glucosamine + NADH + H+ (R03191, EC 1.3.1.98). Catalysed by UDP-N-acetylmuramate dehydrogenase: murB (BPLAN_266). Alternatively: UDP-N-acetylmuramate + NADP+ <=> UDP-N-acetyl-3-(1-carboxyvinyl)-D-glucosamine + NADPH + H+ (R03192, EC 1.3.1.98). Catalysed by UDP-N-acetylmuramate dehydrogenase: murB.

Further reactions:
  D-Glucose 1-phosphate => dTDP-glucose. dTTP + D-Glucose 1-phosphate <=> Diphosphate + dTDP-glucose (R02328, EC 2.7.7.24). Catalysed by glucose-1-phosphate thymidylyltransferase: rffH (BPLAN_036).
  D-Mannose 6-phosphate <=> D-Mannose 1-phosphate (R01818, EC 5.4.2.8). Catalysed by phosphomannomutase: BPLAN_476.
  3-Deoxy-D-manno-octulosonate 8-phosphate => 3-Deoxy-D-manno-octulosonate. 3-Deoxy-D-manno-octulosonate 8-phosphate + H2O <=> 3-Deoxy-D-manno-octulosonate + Orthophosphate (R03350, EC 3.1.3.45). Catalysed by 3-deoxy-D-manno-octulosonate 8-phosphate phosphatase (KDO 8-P phosphatase): BPLAN_435.
